Cell wall biosynthesis in Bacillus thuringiensis serovar konkukian str 97 27
Subsystem of AGORA2 Bacillus thuringiensis serovar konkukian str 97 27, a genome-scale metabolic model of Bacillus thuringiensis serovar konkukian str 97 27, version 2.01. It holds 75 reactions and 38 genes.

1. CDP-glycerol polyglycerophosphate glycerophosphotransferase (CDPGLYCGPT)
   N-Acetyl-beta-D-mannosaminyl-1,4-N-acetyl-D- glucosaminyldiphosphoundecaprenol + 45 CDPglycerol <-> 45 CMP + 45 H+ + Prenol-45n teichoic acid  (cytosol)

2. D-alanine-polyphosphoribitol ligase (ALAPGPL)
   45 D-alanine + 45 ATP + Prenol-45n teichoic acid -> 45 AMP + 45 H2O + 45 Diphosphate + Prenol-45n teichoic acid-alanine substituted  (cytosol)
   Genes: BT9727_1258 and BT9727_1257 and BT9727_1259 and (BT9727_1256 or BT9727_2606)

3. Teichoic acid D-alanine substituted export (TECAAE)
   Peptidoglycan polymer (n-1 subunits) + Prenol-45n teichoic acid-alanine substituted <-> glycerol teichoic acid (n=45), linked, D-ala substituted + Undecaprenyl phosphate  (cytosol)

4. UDP-N-acetylglucosamine:undecaprenylphosphate N-acetylglucosamine -1-phosphate transferase (ACGAMT), EC 2.7.8.33
   UDP-N-acetyl-alpha-D-glucosamine(2-) + Undecaprenyl phosphate -> UMP + Undecaprenyl diphospho N-acetyl-glucosamine  (cytosol)
   Genes: BT9727_4880

5. Minor teichoic acid synthesis (n=30) (TECA4S)
   H2O + 30 UDP-N-acetyl-D-galactosamine(2-) + 30 UDPglucose <-> minor teichoic acid (acetylgalactosamine glucose phosphate, n=30) + 30 UDP + 30 UMP  (cytosol)

6. teichuronic acid n=45 unlinked GalNAc-GlcA repeated (TEICH45)
   45 UDP-N-acetyl-D-galactosamine(2-) + 45 UDP-D-glucuronate <-> 45 H+ + teichuronic acid (GlcA + GalNac, 45 repeating unit) + 45 UDP + 45 UMP  (cytosol)
   Genes: unknown genes and BT9727_1469 and unknown gene and BT9727_1470

7. phospho-N-acetylmuramoyl-pentapeptide-transferase (gamma-glutamate) (PAPPT2), EC 2.7.8.13
   UDP-N-acetylmuramoyl-L-alanyl-gamma-D-glutamyl-L-lysyl-D-alanyl-D-alanine + Undecaprenyl phosphate -> Undecaprenyl-diphospho-N-acetylmuramoyl-L-alanyl-gamma-D-glutamyl-L-lysyl-D-alanyl-D-alanine + UMP  (cytosol)
   Genes: BT9727_3655

8. UDP-N-acetylglucosamine-N-acetylmuramyl-(pentapeptide)pyrophosphoryl-undecaprenol N-acetylglucosamine transferase (UAGPT2), EC 2.4.1.227
   Undecaprenyl-diphospho-N-acetylmuramoyl-L-alanyl-gamma-D-glutamyl-L-lysyl-D-alanyl-D-alanine + UDP-N-acetyl-alpha-D-glucosamine(2-) -> H+ + Undecaprenyl-diphospho-N-acetylmuramoyl-(N-acetylglucosamine)-L-alanyl-gamma-D-glutamyl-L-lysyl-D-alanyl-D-alanine + UDP  (cytosol)
   Genes: BT9727_3652 or BT9727_3994

9. glutamine synthetase (uaaGgla) (GLNSP2), EC 6.3.1.2
   ATP + Ammonium + Undecaprenyl-diphospho-N-acetylmuramoyl-(N-acetylglucosamine)-L-alanyl-gamma-D-glutamyl-L-lysyl-D-alanyl-D-alanine -> ADP + H+ + phosphate + Undecaprenyl-diphospho-N-acetylmuramoyl-(N-acetylglucosamine)-L-alanyl-D-isoglutaminyl-L-lysyl-D-alanyl-D-alanine  (cytosol)
   Genes: BT9727_3449

10. phospho-N-acetylmuramoyl-pentapeptide-transferase (meso-2,6-diaminopimelate) (PAPPT3), EC 2.7.8.13
   Undecaprenyl phosphate + UDP-N-acetylmuramoyl-L-alanyl-D-glutamyl-meso-2,6-diaminopimeloyl-D-alanyl-D-alanine -> Undecaprenyl-diphospho-N-acetylmuramoyl-L-alanyl-D-glutamyl-meso-2,6-diaminopimeloyl-D-alanyl-D-alanine + UMP  (cytosol)
   Genes: BT9727_3655

11. UDP-N-acetylglucosamine-N-acetylmuramyl-(pentapeptide)pyrophosphoryl-undecaprenol N-acetylglucosamine transferase (UAGPT3), EC 2.4.1.227
   UDP-N-acetyl-alpha-D-glucosamine(2-) + Undecaprenyl-diphospho-N-acetylmuramoyl-L-alanyl-D-glutamyl-meso-2,6-diaminopimeloyl-D-alanyl-D-alanine -> H+ + Undecaprenyl-diphospho-N-acetylmuramoyl-(N-acetylglucosamine)-L-ala-D-glu-meso-2,6-diaminopimeloyl-D-ala-D-ala + UDP  (cytosol)
   Genes: BT9727_3994 or BT9727_3652

12. glutamine synthetase (uaagmda) (GLNSP3), EC 6.3.1.2
   ATP + Ammonium + Undecaprenyl-diphospho-N-acetylmuramoyl-(N-acetylglucosamine)-L-ala-D-glu-meso-2,6-diaminopimeloyl-D-ala-D-ala -> ADP + H+ + phosphate + Undecaprenyl-diphospho-N-acetylmuramoyl-(N-acetylglucosamine)-L-alanyl-D-glutaminyl-meso-2,6-diaminopimeloyl-D-alanyl-D-alanine  (cytosol)
   Genes: BT9727_3449

13. Peptidoglycan subunit synthesis (PEPGLY)
   Peptidoglycan polymer (n-1 subunits) + H+ + Undecaprenyl-diphospho-N-acetylmuramoyl-(N-acetylglucosamine)-L-ala-D-glu-meso-2,6-diaminopimeloyl-D-ala-D-ala -> Peptidoglycan polymer (n subunits) + CO2 + Undecaprenyl diphosphate  (cytosol)
   Genes: BT9727_2122 or BT9727_1337 or BT9727_1430 or BT9727_0983 or BT9727_5055

14. undecaprenyl-diphosphatase (UDCPDP), EC 3.6.1.27
   H2O + Undecaprenyl diphosphate -> H+ + phosphate + Undecaprenyl phosphate  (cytosol)
   Genes: BT9727_2479 or BT9727_1268 or BT9727_0593 or BT9727_0251

15. Teichoic acid glucose substituted export (TECAGE)
   Peptidoglycan polymer (n-1 subunits) + Prenol-45n teichoic acid-glucose substituted <-> glycerol teichoic acid (n=45), linked, glucose substituted + Undecaprenyl phosphate  (cytosol)

16. Teichoic acid unsubstituted export (TECAUE)
   Peptidoglycan polymer (n-1 subunits) + Prenol-45n teichoic acid <-> glycerol teichoic acid (n=45), linked, unsubstituted + Undecaprenyl phosphate  (cytosol)

17. Polyglycerol-phosphate alpha-glucosyltransferase (PGPGT)
   Prenol-45n teichoic acid + 45 UDPglucose <-> 45 H+ + Prenol-45n teichoic acid-glucose substituted + 45 UDP  (cytosol)
   Genes: BT9727_5100

18. glucosamine-1-phosphate N-acetyltransferase (G1PACT), EC 2.3.1.157
   Acetyl-CoA + D-Glucosamine 1-phosphate -> N-Acetyl-D-glucosamine 1-phosphate + CoA + H+  (cytosol)
   Genes: 281309.8.46_5_4.peg

19. glutamine synthetase (uaaAgld) (GLNSP1), EC 6.3.1.2
   ATP + Ammonium + Undecaprenyl-diphospho-N-acetylmuramoyl-(N-acetylglucosamine)-L-alanyl-D-glutamyl-L-lysyl-D-alanyl-D-alanine -> ADP + H+ + phosphate + Undecaprenyl-diphospho-N-acetylmuramoyl-(N-acetylglucosamine)-L-alanyl-D-glutaminyl-L-lysyl-D-alanyl-D-alanine  (cytosol)
   Genes: BT9727_3449

20. Hexadecanoyl(palmitoyl)-glycerol-3-phosphate O-acyltransferase (HDG3PACT)
   Glycerol 3-phosphate + fa6coa,Iso-C16:0 CoA Isohexadecanoyl-CoA <-> 1-hexadecanoyl-sn-glycerol 3-phosphate + CoA  (cytosol)
   Genes: BT9727_3361 and BT9727_3594

21. isoheptadecanoyl-UDP-glucosyltransferase (monoglucosyl) (IHDUDPMG)
   1,2-Diisoheptadecanoyl-sn-glycerol + UDPglucose <-> H+ + Monoglucosyl-1,2 diisoheptadecanoylglycerol + UDP  (cytosol)
   Genes: BT9727_0426

22. isoheptadecanoyl-UDP-glucosyltransferase (diglucosyl) (IHDUDPG)
   Monoglucosyl-1,2 diisoheptadecanoylglycerol + UDPglucose <-> Diglucosyl-1,2 diisoheptadecanoylglycerol + H+ + UDP  (cytosol)
   Genes: BT9727_0426

23. isoheptadecanoyl-lipoteichoic acid synthesis (n=24), linked, unsubstituted (TECA1SI17), EC 2.7.8.12
   24 CDPglycerol + Diglucosyl-1,2 diisoheptadecanoylglycerol <-> 24 CMP + 24 H+ + Isoheptadecanoyllipoteichoic acid (n=24), linked, unsubstituted  (cytosol)

24. Isoheptadecanoyl-lipoteichoic acid synthesis n=24 linked glucose substituted (TECA2SI17)
   Isoheptadecanoyllipoteichoic acid (n=24), linked, unsubstituted + 24 UDPglucose <-> 24 H+ + Isoheptadecanoyllipoteichoic acid (n=24), linked, glucose substituted + 24 UDP  (cytosol)
   Genes: BT9727_5100

25. Isoheptadecanoyl-lipoteichoic acid synthesis n=24 unlinked D-alanine substituted (TECA3SI17)
   24 D-alanine + 24 ATP + Isoheptadecanoyllipoteichoic acid (n=24), linked, unsubstituted -> 24 AMP + 24 H2O + Isoheptadecanoyllipoteichoic acid (n=24), linked, D-alanine substituted + 24 Diphosphate  (cytosol)
   Genes: BT9727_1256 or BT9727_2606

26. isoheptadecanoyl-lipoteichoic acid synthesis (n=24), linked, N-acetylglucosamine substituted (TECA5SI17), EC 2.7.8.-
   Isoheptadecanoyllipoteichoic acid (n=24), linked, unsubstituted + 24 UDP-N-acetyl-alpha-D-glucosamine(2-) <-> 24 H+ + Isoheptadecanoyllipoteichoic acid (n=24), linked, N-acetyl-D-glucosamine + 24 UDP  (cytosol)
   Genes: BT9727_4880

27. isopentadecanoyl-UDP-glucosyltransferase (monoglucosyl) (IPDUDPMG)
   1,2-Diisopentadecanoyl-sn-glycerol + UDPglucose <-> H+ + Monoglucosyl-1,2 diisopentadecanoylglycerol + UDP  (cytosol)
   Genes: BT9727_0426

28. isopentadecanoyl-UDP-glucosyltransferase (diglucosyl) (IPDUDPG)
   Monoglucosyl-1,2 diisopentadecanoylglycerol + UDPglucose <-> Diglucosyl-1,2 diisopentadecanoylglycerol + H+ + UDP  (cytosol)
   Genes: BT9727_0426

29. isotetradecanoyl-UDP-glucosyltransferase (monoglucosyl) (ITDUDPMG)
   1,2-Diisotetradecanoyl-sn-glycerol + UDPglucose <-> H+ + Monoglucosyl-1,2 diisotetradecanoylglycerol + UDP  (cytosol)
   Genes: BT9727_0426

30. isotetradecanoyl-UDP-glucosyltransferase (diglucosyl) (ITDUDPG)
   Monoglucosyl-1,2 diisotetradecanoylglycerol + UDPglucose <-> Diglucosyl-1,2 diisotetradecanoylglycerol + H+ + UDP  (cytosol)
   Genes: BT9727_0426

31. isohexadecanoyl-UDP-glucosyltransferase (monoglucosyl) (IXDUDPMG)
   1,2-Diisohexadecanoyl-sn-glycerol + UDPglucose <-> H+ + Monoglucosyl-1,2 diisohexadecanoylglycerol + UDP  (cytosol)
   Genes: BT9727_0426

32. isohexadecanoyl-UDP-glucosyltransferase (diglucosyl) (IXDUDPG)
   Monoglucosyl-1,2 diisohexadecanoylglycerol + UDPglucose <-> Diglucosyl-1,2 diisohexadecanoylglycerol + H+ + UDP  (cytosol)
   Genes: BT9727_0426

33. Myristoyl-UDP-glucosyltransferase monoglucosyl (MUDPMGT)
   1,2-Diacyl-sn-glycerol (ditetradecanoyl, n-C14:0) + UDPglucose <-> H+ + Monoglucosyl-1,2 dimyristoylglycerol + UDP  (cytosol)
   Genes: BT9727_0426

34. Myristoyl-UDP-glucosyltransferase diglucosyl (MUDPDGT)
   Monoglucosyl-1,2 dimyristoylglycerol + UDPglucose <-> Diglucosyl-1,2 dimyristoylglycerol + H+ + UDP  (cytosol)
   Genes: BT9727_0426

35. phosphoglucosamine mutase (PGAMT), EC 5.4.2.10
   D-Glucosamine 1-phosphate <-> D-Glucosamine 6-phosphate  (cytosol)
   Genes: 281309.8.154_3.peg

36. Palmitoyl-UDP-glucosyltransferase monoglucosyl (PUDPMGT)
   1,2-Diacyl-sn-glycerol (dihexadecanoyl, n-C16:0) + UDPglucose <-> H+ + Monoglucosyl-1,2 dipalmitoylglycerol + UDP  (cytosol)
   Genes: BT9727_0426

37. Palmitoyl-UDP-glucosyltransferase diglucosyl (PUDPDGT)
   Monoglucosyl-1,2 dipalmitoylglycerol + UDPglucose <-> Diglucosyl-1,2 dipalmitoylglycerol + H+ + UDP  (cytosol)
   Genes: BT9727_0426

38. Stearoyl-glycerol-3-phosphate O-acyltransferase (SGAT)
   Glycerol 3-phosphate + Stearoyl-CoA (n-C18:0CoA) -> 1-octadecanoyl-sn-glycerol 3-phosphate + CoA  (cytosol)
   Genes: BT9727_3594 and BT9727_3361

39. Stearoyl-UDP-glucosyltransferase monoglucosyl (SUDPMGT)
   1,2-Diacyl-sn-glycerol (dioctadecanoyl, n-C18:0) + UDPglucose -> H+ + Monoglucosyl-1,2 distearoylglycerol + UDP  (cytosol)
   Genes: BT9727_0426

40. Stearoyl-UDP-glucosyltransferase diglucosyl (SUDPDGT)
   Monoglucosyl-1,2 distearoylglycerol + UDPglucose -> Diglucosyl-1,2 distearoylglycerol + H+ + UDP  (cytosol)
   Genes: BT9727_0426

41. stearoyl-lipoteichoic acid synthesis (n=24), linked, unsubstituted (TECA1S180), EC 2.7.8.12
   24 CDPglycerol + Diglucosyl-1,2 distearoylglycerol <-> 24 CMP + 24 H+ + Stearoyllipoteichoic acid (n=24), linked, unsubstituted  (cytosol)

42. Stearoyl-lipoteichoic acsd synthesis n=24 linked glucose substituted (TECA2S180)
   Stearoyllipoteichoic acid (n=24), linked, unsubstituted + 24 UDPglucose <-> 24 H+ + Stearoyllipoteichoic acid (n=24), linked, glucose substituted + 24 UDP  (cytosol)
   Genes: BT9727_5100

43. Stearoyl-lipoteichoic acid synthesis n=24 unlinked D-alanine substituted (TECA3S180)
   24 D-alanine + 24 ATP + Stearoyllipoteichoic acid (n=24), linked, unsubstituted -> 24 AMP + 24 H2O + 24 Diphosphate + Stearoyllipoteichoic acid (n=24), linked, D-alanine substituted  (cytosol)
   Genes: BT9727_1256 or BT9727_2606

44. stearoyl-lipoteichoic acid synthesis (n=24), linked, N-acetylglucosamine substituted (TECA5S180), EC 2.7.8.-
   Stearoyllipoteichoic acid (n=24), linked, unsubstituted + 24 UDP-N-acetyl-alpha-D-glucosamine(2-) <-> 24 H+ + Stearoyllipoteichoic acid (n=24), linked, N-acetyl-D-glucosamine + 24 UDP  (cytosol)
   Genes: BT9727_4880

45. Tetradecanoyl-CoA(myristoyl)-glycerol-3-phosphate O-acyltransferase (TDG3PACT)
   Glycerol 3-phosphate + Tetradecanoyl-CoA (n-C14:0CoA) <-> 1-tetradecanoyl-sn-glycerol 3-phosphate + CoA  (cytosol)
   Genes: BT9727_3361 and BT9727_3594

46. DTDP-4-Dehydrorhamnose 3, 5-Epimerase (TDPDRE), EC 5.1.3.13
   dTDP-4-dehydro-6-deoxy-alpha-D-glucose(2-) -> dTDP-4-dehydro-6-deoxy-L-mannose(2-)  (cytosol)
   Genes: BT9727_1116

47. anteisoheptadecanoyl-lipoteichoic acid synthesis (n=24), linked, unsubstituted (TECA1SAI17), EC 2.7.8.12
   24 CDPglycerol + Diglucosyl-1,2 dianteisoheptadecanoylglycerol <-> Anteisoheptadecanoyllipoteichoic acid (n=24), linked, unsubstituted + 24 CMP + 24 H+  (cytosol)

48. Anteisoheptadecanoyl-lipoteichoic acid synthesis n=24 linked glucose substituted (TECA2SAI17)
   Anteisoheptadecanoyllipoteichoic acid (n=24), linked, unsubstituted + 24 UDPglucose <-> Anteisoheptadecanoyllipoteichoic acid (n=24), linked, glucose substituted + 24 H+ + 24 UDP  (cytosol)
   Genes: BT9727_5100

49. Anteisoheptadecanoyl-lipoteichoic acid synthesis n=24 unlinked D-alanine substituted (TECA3SAI17)
   Anteisoheptadecanoyllipoteichoic acid (n=24), linked, unsubstituted + 24 D-alanine + 24 ATP -> Anteisoheptadecanoyllipoteichoic acid (n=24), linked, D-alanine substituted + 24 AMP + 24 H2O + 24 Diphosphate  (cytosol)
   Genes: BT9727_2606 or BT9727_1256

50. anteisoheptadecanoyl-lipoteichoic acid synthesis (n=24), linked, N-acetylglucosamine substituted (TECA5SAI17), EC 2.7.8.-
   Anteisoheptadecanoyllipoteichoic acid (n=24), linked, unsubstituted + 24 UDP-N-acetyl-alpha-D-glucosamine(2-) <-> Anteisoheptadecanoyllipoteichoic acid (n=24), linked, N-acetyl-D-glucosamine + 24 H+ + 24 UDP  (cytosol)
   Genes: BT9727_4880

51. Myristoyl-lipoteichoic acid synthesis n=24 linked glucose substituted (TECA2S140)
   Myristoyllipoteichoic acid (n=24), linked, unsubstituted + 24 UDPglucose <-> 24 H+ + Myristoyllipoteichoic acid (n=24), linked, glucose substituted + 24 UDP  (cytosol)
   Genes: BT9727_5100

52. Palmitoyl-lipoteichoic acid synthesis n=24 linked glucose substituted (TECA2S160)
   Palmitoyllipoteichoic acid (n=24), linked, unsubstituted + 24 UDPglucose <-> 24 H+ + Palmitoyllipoteichoic acid (n=24), linked, glucose substituted + 24 UDP  (cytosol)
   Genes: BT9727_5100

53. Anteisopentadecanoyl-lipoteichoic acid synthesis n=24 linked glucose substituted (TECA2SAI15)
   Anteisopentadecanoyllipoteichoic acid (n=24), linked, unsubstituted + 24 UDPglucose <-> Anteisopentadecanoyllipoteichoic acid (n=24), linked, glucose substituted + 24 H+ + 24 UDP  (cytosol)
   Genes: BT9727_5100

54. Isotetradecanoyl-lipoteichoic acid synthesis n=24 linked glucose substituted (TECA2SI14)
   Isotetradecanoyllipoteichoic acid (n=24), linked, unsubstituted + 24 UDPglucose <-> 24 H+ + Isotetradecanoyllipoteichoic acid (n=24), linked, glucose substituted + 24 UDP  (cytosol)
   Genes: BT9727_5100

55. Isopentadecanoyl-lipoteichoic acid synthesis n=24 linked glucose substituted (TECA2SI15)
   Isopentadecanoyllipoteichoic acid (n=24), linked, unsubstituted + 24 UDPglucose <-> 24 H+ + Isopentadecanoyllipoteichoic acid (n=24), linked, glucose substituted + 24 UDP  (cytosol)
   Genes: BT9727_5100

56. Isohexadecanoyl-lipoteichoic acid synthesis n=24 linked glucose substituted (TECA2SI16)
   Isohexadecanoyllipoteichoic acid (n=24), linked, unsubstituted + 24 UDPglucose <-> 24 H+ + Isohexadecanoyllipoteichoic acid (n=24), linked, glucose substituted + 24 UDP  (cytosol)
   Genes: BT9727_5100

57. Myristoyl-lipoteichoic acid synthesis n=24 unlinked D-alanine substituted (TECA3S140)
   24 D-alanine + 24 ATP + Myristoyllipoteichoic acid (n=24), linked, unsubstituted -> 24 AMP + 24 H2O + Myristoyllipoteichoic acid (n=24), linked, D-alanine substituted + 24 Diphosphate  (cytosol)
   Genes: BT9727_1256 or BT9727_2606

58. Palmitoyl-lipoteichoic acid synthesis n=24 unlinked D-alanine substituted (TECA3S160)
   24 D-alanine + 24 ATP + Palmitoyllipoteichoic acid (n=24), linked, unsubstituted -> 24 AMP + 24 H2O + Palmitoyllipoteichoic acid (n=24), linked, D-alanine substituted + 24 Diphosphate  (cytosol)
   Genes: BT9727_1256 or BT9727_2606

59. Anteisopentadecanoyl-lipoteichoic acid synthesis n=24 unlinked D-alanine substituted (TECA3SAI15)
   Anteisopentadecanoyllipoteichoic acid (n=24), linked, unsubstituted + 24 D-alanine + 24 ATP -> Anteisopentadecanoyllipoteichoic acid (n=24), linked, D-alanine substituted + 24 AMP + 24 H2O + 24 Diphosphate  (cytosol)
   Genes: BT9727_1256 or BT9727_2606

60. Isotetradecanoyl-lipoteichoic acid synthesis n=24 unlinked D-alanine substituted (TECA3SI14)
   24 D-alanine + 24 ATP + Isotetradecanoyllipoteichoic acid (n=24), linked, unsubstituted -> 24 AMP + 24 H2O + Isotetradecanoyllipoteichoic acid (n=24), linked, D-alanine substituted + 24 Diphosphate  (cytosol)
   Genes: BT9727_1256 or BT9727_2606

61. Isopentadecanoyl-lipoteichoic acid synthesis n=24 unlinked D-alanine substituted (TECA3SI15)
   24 D-alanine + 24 ATP + Isopentadecanoyllipoteichoic acid (n=24), linked, unsubstituted -> 24 AMP + 24 H2O + Isopentadecanoyllipoteichoic acid (n=24), linked, D-alanine substituted + 24 Diphosphate  (cytosol)
   Genes: BT9727_2606 or BT9727_1256

62. Isohexadecanoyl-lipoteichoic acid synthesis n=24 unlinked D-alanine substituted (TECA3SI16)
   24 D-alanine + 24 ATP + Isohexadecanoyllipoteichoic acid (n=24), linked, unsubstituted -> 24 AMP + 24 H2O + Isohexadecanoyllipoteichoic acid (n=24), linked, D-alanine substituted + 24 Diphosphate  (cytosol)
   Genes: BT9727_2606 or BT9727_1256

63. myristoyl-lipoteichoic acid synthesis (n=24), linked, N-acetylglucosamine substituted (TECA5S140), EC 2.7.8.-
   Myristoyllipoteichoic acid (n=24), linked, unsubstituted + 24 UDP-N-acetyl-alpha-D-glucosamine(2-) <-> 24 H+ + Myristoyllipoteichoic acid (n=24), linked, N-acetyl-D-glucosamine + 24 UDP  (cytosol)
   Genes: BT9727_4880

64. palmitoyl-lipoteichoic acid synthesis (n=24), linked, N-acetylglucosamine substituted (TECA5S160), EC 2.7.8.-
   Palmitoyllipoteichoic acid (n=24), linked, unsubstituted + 24 UDP-N-acetyl-alpha-D-glucosamine(2-) <-> 24 H+ + Palmitoyllipoteichoic acid (n=24), linked, N-acetyl-D-glucosamine + 24 UDP  (cytosol)
   Genes: BT9727_4880

65. anteisopentadecanoyl-lipoteichoic acid synthesis (n=24), linked, N-acetylglucosamine substituted (TECA5SAI15), EC 2.7.8.-
   Anteisopentadecanoyllipoteichoic acid (n=24), linked, unsubstituted + 24 UDP-N-acetyl-alpha-D-glucosamine(2-) <-> Anteisopentadecanoyllipoteichoic acid (n=24), linked, N-acetyl-D-glucosamine + 24 H+ + 24 UDP  (cytosol)
   Genes: BT9727_4880

66. isotetradecanoyl-lipoteichoic acid synthesis (n=24), linked, N-acetylglucosamine substituted (TECA5SI14), EC 2.7.8.-
   Isotetradecanoyllipoteichoic acid (n=24), linked, unsubstituted + 24 UDP-N-acetyl-alpha-D-glucosamine(2-) <-> 24 H+ + Isotetradecanoyllipoteichoic acid (n=24), linked, N-acetyl-D-glucosamine + 24 UDP  (cytosol)
   Genes: BT9727_4880

67. isopentadecanoyl-lipoteichoic acid synthesis (n=24), linked, N-acetylglucosamine substituted (TECA5SI15), EC 2.7.8.-
   Isopentadecanoyllipoteichoic acid (n=24), linked, unsubstituted + 24 UDP-N-acetyl-alpha-D-glucosamine(2-) <-> 24 H+ + Isopentadecanoyllipoteichoic acid (n=24), linked, N-acetyl-D-glucosamine + 24 UDP  (cytosol)
   Genes: BT9727_4880

68. isohexadecanoyl-lipoteichoic acid synthesis (n=24), linked, N-acetylglucosamine substituted (TECA5SI16), EC 2.7.8.-
   Isohexadecanoyllipoteichoic acid (n=24), linked, unsubstituted + 24 UDP-N-acetyl-alpha-D-glucosamine(2-) <-> 24 H+ + Isohexadecanoyllipoteichoic acid (n=24), linked, N-acetyl-D-glucosamine + 24 UDP  (cytosol)
   Genes: BT9727_4880

69. UDP-N-acetylenolpyruvoylglucosamine reductase (UAPGR), EC 1.1.1.158
   H+ + NADPH + UDP-N-acetyl-3-O-(1-carboxyvinyl)-D-glucosamine -> NADP+ + UDP-N-acetylmuramate  (cytosol)
   Genes: BT9727_1524 or BT9727_3651 or BT9727_4778

70. UDP-N-acetylmuramoyl-L-alanine synthetase (UAMAS), EC 6.3.2.8
   L-alanine + ATP + UDP-N-acetylmuramate -> ADP + H+ + phosphate + UDP-N-acetylmuramoyl-L-alanine  (cytosol)
   Genes: BT9727_4420

71. UDP-N-acetylmuramoyl-L-alanyl-D-glutamate synthetase (UAMAGS), EC 6.3.2.9
   ATP + D-Glutamate + UDP-N-acetylmuramoyl-L-alanine -> ADP + H+ + phosphate + UDP-N-acetylmuramoyl-L-alanyl-D-glutamate  (cytosol)
   Genes: BT9727_3654

72. UDP-N-acetylmuramoyl-L-alanyl-D-glutamyl-meso-2,6-diaminopimelate synthetase (UAAGDS), EC 6.3.2.13
   meso-2,6-Diaminoheptanedioate + ATP + UDP-N-acetylmuramoyl-L-alanyl-D-glutamate -> ADP + H+ + phosphate + UDP-N-acetylmuramoyl-L-alanyl-D-gamma-glutamyl-meso-2,6-diaminopimelate  (cytosol)
   Genes: BT9727_2371 or BT9727_3656

73. UDP-N-acetylmuramoyl-L-alanyl-D-glutamyl-meso-2,6-diaminopimeloyl-D-alanyl-D-alanine synthetase (UGMDDS), EC 6.3.2.15
   D-Alanyl-D-alanine + ATP + UDP-N-acetylmuramoyl-L-alanyl-D-gamma-glutamyl-meso-2,6-diaminopimelate -> ADP + H+ + phosphate + UDP-N-acetylmuramoyl-L-alanyl-D-glutamyl-meso-2,6-diaminopimeloyl-D-alanyl-D-alanine  (cytosol)

74. Undecaprenyl diphosphate synthase (UDCPDPS), EC 2.5.1.31
   Farnesyl diphosphate + 8 Isopentenyl diphosphate -> 8 Diphosphate + Undecaprenyl diphosphate  (cytosol)
   Genes: BT9727_3564

75. URFGTT, EC 2.1.1.-
   2-Octaprenyl-6-methoxy-1,4-benzoquinone + S-Adenosyl-L-methionine -> 2-Octaprenyl-3-methyl-6-methoxy-1,4-benzoquinone + S-Adenosyl-L-homocysteine + H+  (cytosol)
   Genes: 281309.8.1467_13.peg or 281309.8.2036_13.peg